One subsystem of Path2Models BMID000000140624, a genome-scale metabolic model of Rickettsia conorii (strain ATCC VR-613 / Malish 7): 1 reaction and 1 gene.
The model assigns no subsystems; reactions are grouped by the KEGG pathway of their KEGG reaction, so a group may be only a fragment of its pathway. Arrows are two-way because the pipeline did not curate directions.

- 2 H(+) + 3-carboxy-cis,cis-muconate(3-) <-> 3,4-dihydroxybenzoate + dioxygen in the intracellular. Protocatechuate:oxygen 3,4-oxidoreductase (decyclizing) (EC 1.13.11.3), encoded by RC_RS02760.

Subsystem: Polycyclic aromatic hydrocarbon degradation